# Taurine and hypotaurine metabolism - Bacillus subtilis subsp. subtilis OH 131.1
KEGG pathway bsus00430
Organism: Bacillus subtilis subsp. subtilis OH 131.1 (Prokaryotes > Bacteria > Bacilli > Bacillus)
The steps and any description are KEGG's general ones. This genome's genes are matched to them by orthology.
Class: Metabolism > Metabolism of other amino acids

Phosphate acetyltransferase-acetate kinase pathway, acetyl-CoA => acetate (module M00579, complete in this genome):
Step 1: Acetyl-CoA <=> Acetyl phosphate. Acetyl-CoA + Orthophosphate <=> CoA + Acetyl phosphate (R00230, EC 2.3.1.8). Catalysed by phosphate acetyltransferase: eutD (Q433_20745).
Step 2: Acetyl phosphate <=> Acetate. ATP + Acetate <=> ADP + Acetyl phosphate (R00315, EC 2.7.2.1). Catalysed by acetate kinase: Q433_15990.

Further reactions:
  L-Cysteine => 3-Sulfino-L-alanine. L-Cysteine + Oxygen <=> 3-Sulfino-L-alanine (R00893, EC 1.13.11.20). Catalysed by cysteine dioxygenase: Q433_17015.
  L-Glutamate => 2-Oxoglutarate. L-Glutamate + NAD+ + H2O <=> 2-Oxoglutarate + Ammonia + NADH + H+ (R00243, EC 1.4.1.2). Catalysed by glutamate dehydrogenase: Q433_12520, Q433_20815.
  Taurine => 5-L-Glutamyl-taurine. (5-L-Glutamyl)-peptide + Taurine <=> Peptide + 5-L-Glutamyl-taurine (R01687, EC 2.3.2.2). Catalysed by gamma-glutamyltranspeptidase / glutathione hydrolase: Q433_10880, Q433_19790.
  Taurine + Pyruvate <=> Sulfoacetaldehyde + L-Alanine (R05652, EC 2.6.1.77). Catalysed by taurine-pyruvate aminotransferase: Q433_05265.
  L-Alanine <=> Pyruvate. L-Alanine + NAD+ + H2O <=> Pyruvate + Ammonia + NADH + H+ (R00396, EC 1.4.1.1). Catalysed by alanine dehydrogenase: Q433_17465.

Modules complete in this genome:
  Phosphate acetyltransferase-acetate kinase pathway, acetyl-CoA => acetate (M00579)
